Cardiolipin Biosynthesis CL(10:0/10:0/i-19:0/a-21:0) (SMP0175835, PW177527)

Organism: Homo sapiens
Category: Metabolic

Summary
Cardiolipin (CL) is an important component of the inner mitochondrial membrane where it constitutes about 20% of the total lipid composition. It is essential for the optimal function of numerous enzymes that are involved in mitochondrial energy metabolism (Wikipedia). Cardiolipin biosynthesis occurs mainly in the mitochondria, but there also exists an alternative synthesis route for CDP-diacylglycerol that takes place in the endoplasmic reticulum. This second route may supplement this pathway. All membrane-localized enzymes are coloured dark green in the image. First, dihydroxyacetone phosphate (or glycerone phosphate) from glycolysis is used by the cytosolic enzyme glycerol-3-phosphate dehydrogenase [NAD(+)] to synthesize sn-glycerol 3-phosphate. Second, the mitochondrial outer membrane enzyme glycerol-3-phosphate acyltransferase esterifies an acyl-group to the sn-1 position of sn-glycerol 3-phosphate to form 1-acyl-sn-glycerol 3-phosphate (lysophosphatidic acid or LPA). Third, the enzyme 1-acyl-sn-glycerol-3-phosphate acyltransferase converts LPA into phosphatidic acid (PA or 1,2-diacyl-sn-glycerol 3-phosphate) by esterifying an acyl-group to the sn-2 position of the glycerol backbone. PA is then transferred to the inner mitochondrial membrane to continue cardiolipin synthesis. Fourth, magnesium-dependent phosphatidate cytidylyltransferase catalyzes the conversion of PA into CDP-diacylglycerol. Fifth, CDP-diacylglycerol--glycerol-3-phosphate 3-phosphatidyltransferase synthesizes phosphatidylglycerophosphate (PGP). Sixth, phosphatidylglycerophosphatase and protein-tyrosine phosphatase dephosphorylates PGP to form phosphatidylglycerol (PG). Last, cardiolipin synthase catalyzes the synthesis of cardiolipin by transferring a phosphatidyl group from a second CDP-diacylglycerol to PG. It requires a divalent metal cation cofactor.

Reactions among these elements
1. Dihydroxyacetone phosphate + NADH => Glycerol 3-phosphate + NAD; catalysed by Glycerol-3-phosphate dehydrogenase [NAD(+)], cytoplasmic (GPD1)
2. Decanoyl-CoA + Glycerol 3-phosphate => Coenzyme A + LysoPA(10:0/0:0); catalysed by Glycerol-3-phosphate acyltransferase (GPAM), glycerol-3-phosphate acyltransferase
3. LysoPA(10:0/0:0) + Decanoyl-CoA => Coenzyme A + PA(10:0/10:0); catalysed by 1-Acyl-sn-glycerol-3-phosphate acyltransferase epsilon

Proteins
Glycerol-3-phosphate dehydrogenase [NAD(+)], cytoplasmic (GPD1, P21695); 1-Acyl-sn-glycerol-3-phosphate acyltransferase epsilon (AGPAT5, Q9NUQ2); Phosphatidate cytidylyltransferase 2 (CDS2, O95674); CDP-diacylglycerol--glycerol-3-phosphate 3-phosphatidyltransferase, mitochondrial (PGS1, Q32NB8); Phosphatidylglycerophosphatase and protein-tyrosine phosphatase 1 (PTPMT1, Q8WUK0); Cardiolipin synthase (CRLS1, Q9UJA2); Glycerol-3-phosphate acyltransferase

Genes in the diagram
GPAM

Metabolites
CDP-DG(10:0/10:0); CDP-DG(i-19:0/a-21:0); Coenzyme A; Cytidine monophosphate; Cytidine triphosphate; Decanoyl-CoA; Dihydroxyacetone phosphate; Glycerol 3-phosphate; Hydrogen Ion; LysoPA(10:0/0:0); NAD; NADH; PA(10:0/10:0); PG(16:0/16:0); PGP(10:0/10:0); Phosphate; Pyrophosphate; Water

References
PMID 16678169, PMID 21173190, PMID 22409430, PMID 18238778, PMID 24549054, PMID 7772607, PMID 14702039, PMID 17974005